644_or_mb1_mdr_rdr_dp_mb2_lib_bz_fix (JorgeAEP/JorgeEspejel_MasterThesis): Selenoamino acid metabolism
Organism: an organism or community that the file does not name
4 reactions and 4 genes.
The model file names no subsystems; reactions are grouped by the subsystem or pathway that their identifiers have in BiGG, VMH, KEGG or MetaCyc, so a group may be only a fragment of its pathway.

reaction | equation | compartment | EC | gene rule | PMID
SELADT: Selenate adenylyltransferase | ATP + H+ + Selenate -> Adenylylselenate + Diphosphate | cytosol | 2.7.7.4 | JMCDPC_00258 or JMCDPC_02507 | -
ADSELK: Adenylyl-selenate kinase | Adenylylselenate + ATP -> 3'-Phosphoadenylylselenate + ADP + H+ | cytosol | 2.7.1.25 | JMCDPC_00258 or JMCDPC_02507 | -
ACSERL: O3-Acetyl-L-serine acetate-lyase (adding hydrogen sulfide), cytosol | O-Acetyl-L-serine + Selenide -> Acetate + Selenocysteine | cytosol | 2.5.1.47 | JMCDPC_01844 | -
SELCYSLY3: Selenocysteine lyase (nadph) | NADPH + Selenocysteine -> L-Alanine + NADP+ + Selenide | cytosol | - | JMCDPC_02621 | -

Genes: JMCDPC_01844, JMCDPC_00258, JMCDPC_02507, JMCDPC_02621